Transport, Inner Membrane in Escherichia coli str. K-12 substr. MG1655 (part 2 of 2)
Subsystem of BW25113 (Rodri-rf/Metabolic_engineering_weird_tests), a genome-scale metabolic model of Escherichia coli str. K-12 substr. MG1655. It holds 366 reactions and 299 genes.
The model file names no subsystems; reactions are grouped by the subsystem or pathway that their identifiers have in BiGG, VMH, KEGG or MetaCyc, so a group may be only a fragment of its pathway.

186. Sn-glycerol-3-phosphocholine transport via ABC system (periplasm) (G3PCabcpp)
   ATP [cytosol] + Sn-Glycero-3-phosphocholine [periplasm] + H2O [cytosol] => ADP [cytosol] + Sn-Glycero-3-phosphocholine [cytosol] + H+ [cytosol] + Phosphate [cytosol]
   Genes: ugpC and ugpE and ugpB and ugpA

187. Phosphatidate transport via ABC system (n-C18:1, periplasm) (PA181abcpp)
   ATP [cytosol] + H2O [cytosol] + 1,2-dioctadec-11-enoyl-sn-glycerol 3-phosphate [cytosol] => ADP [cytosol] + H+ [cytosol] + 1,2-dioctadec-11-enoyl-sn-glycerol 3-phosphate [periplasm] + Phosphate [cytosol]
   Genes: msbA

188. 1,2 diacylglycerol transport via flipping (periplasm to cytoplasm, n-C14:1) (12DGR141tipp)
   1,2-Diacyl-sn-glycerol (ditetradec-7-enoyl, n-C14:1) [periplasm] => 1,2-Diacyl-sn-glycerol (ditetradec-7-enoyl, n-C14:1) [cytosol]

189. L-Prolinylglycine (Pro-Gly) transport via ABC system (periplasm) (PROGLYabcpp)
   ATP [cytosol] + H2O [cytosol] + L-Prolinylglycine [periplasm] => ADP [cytosol] + H+ [cytosol] + Phosphate [cytosol] + L-Prolinylglycine [cytosol]
   Genes: dppA and dppC and dppF and dppD and dppB

190. 2-Acyl-sn-glycero-3-phosphoglycerol (n-C14:0) transporter via facilitated diffusion (periplasm) (2AGPG140tipp)
   2-Acyl-sn-glycero-3-phosphoglycerol (n-C14:0) [periplasm] => 2-Acyl-sn-glycero-3-phosphoglycerol (n-C14:0) [cytosol]
   Genes: lplT

191. 2-Acyl-sn-glycero-3-phosphoglycerol (n-C16:0) transporter via facilitated diffusion (periplasm) (2AGPG160tipp)
   2-Acyl-sn-glycero-3-phosphoglycerol (n-C16:0) [periplasm] => 2-Acyl-sn-glycero-3-phosphoglycerol (n-C16:0) [cytosol]
   Genes: lplT

192. D-lactate transport via proton symport (periplasm) (D_LACt2pp)
   H+ [periplasm] + D-Lactate [periplasm] <=> H+ [cytosol] + D-Lactate [cytosol]
   Genes: lldP or glcA

193. Phosphatidylglycerol transport via ABC system (n-C16:0, periplasm) (PG160abcpp)
   ATP [cytosol] + H2O [cytosol] + Phosphatidylglycerol (dihexadecanoyl, n-C16:0) [cytosol] => ADP [cytosol] + H+ [cytosol] + Phosphatidylglycerol (dihexadecanoyl, n-C16:0) [periplasm] + Phosphate [cytosol]
   Genes: msbA

194. Fructose transport via PEP:Pyr PTS (f6p generating) (periplasm) (FRUpts2pp)
   D-Fructose [periplasm] + Phosphoenolpyruvate [cytosol] => D-Fructose 6-phosphate [cytosol] + Pyruvate [cytosol]
   Genes: manY and manX and ptsI and manZ and ptsH

195. Phosphatidylglycerophosphate transport via ABC system (n-C14:0, periplasm) (PGP140abcpp)
   ATP [cytosol] + H2O [cytosol] + Phosphatidylglycerophosphate (ditetradecanoyl, n-C14:0) [cytosol] => ADP [cytosol] + H+ [cytosol] + Phosphatidylglycerophosphate (ditetradecanoyl, n-C14:0) [periplasm] + Phosphate [cytosol]
   Genes: msbA

196. Glucose-6-phosphate transport via phosphate antiport (periplasm) (G6Pt6_2pp)
   D-Glucose 6-phosphate [periplasm] + 2 Phosphate [cytosol] => D-Glucose 6-phosphate [cytosol] + 2 Phosphate [periplasm]
   Genes: uhpT

197. (S)-Propane-1,2-diol facilitated transport (periplasm) (12PPDStpp)
   (S)-Propane-1,2-diol [periplasm] <=> (S)-Propane-1,2-diol [cytosol]

198. Hydrogen transport diffusion (periplasm) (H2tpp)
   Hydrogen [periplasm] <=> Hydrogen [cytosol]
   Genes: none (spontaneous)

199. D-glucosamine transport via PEP:Pyr PTS (periplasm) (GAMptspp)
   D-Glucosamine [periplasm] + Phosphoenolpyruvate [cytosol] => D-Glucosamine 6-phosphate [cytosol] + Pyruvate [cytosol]
   Genes: ptsH and ptsI and manZ and manX and manY

200. (R)-Propane-1,2-diol facilitated transport (periplasm) (12PPDRtpp)
   (R)-Propane-1,2-diol [periplasm] <=> (R)-Propane-1,2-diol [cytosol]

201. KDO(2)-lipid IV A transport via ABC system (periplasm) (K2L4Aabcpp)
   ATP [cytosol] + H2O [cytosol] + KDO(2)-lipid IV(A) [cytosol] => ADP [cytosol] + H+ [cytosol] + KDO(2)-lipid IV(A) [periplasm] + Phosphate [cytosol]
   Genes: msbA

202. Fructose-6-phosphate transport via phosphate antiport (periplasm) (F6Pt6_2pp)
   D-Fructose 6-phosphate [periplasm] + 2 Phosphate [cytosol] => D-Fructose 6-phosphate [cytosol] + 2 Phosphate [periplasm]
   Genes: uhpT

203. Propanal transport via channel (periplasm) (PPALtpp)
   Propanal [cytosol] <=> Propanal [periplasm]

204. D-Glucosamine 6-phosphate transport via phosphate antiport (periplasm) (GAM6Pt6_2pp)
   D-Glucosamine 6-phosphate [periplasm] + 2 Phosphate [cytosol] => D-Glucosamine 6-phosphate [cytosol] + 2 Phosphate [periplasm]
   Genes: uhpT

205. Phosphatidylethanolamine transport via ABC system (n-C14:1, periplasm) (PE141abcpp)
   ATP [cytosol] + H2O [cytosol] + Phosphatidylethanolamine (ditetradec-7-enoyl, n-C14:1) [cytosol] => ADP [cytosol] + H+ [cytosol] + Phosphatidylethanolamine (ditetradec-7-enoyl, n-C14:1) [periplasm] + Phosphate [cytosol]
   Genes: msbA

206. Phosphatidylethanolamine transport via ABC system (n-C16:0, periplasm) (PE160abcpp)
   ATP [cytosol] + H2O [cytosol] + Phosphatidylethanolamine (dihexadecanoyl, n-C16:0) [cytosol] => ADP [cytosol] + H+ [cytosol] + Phosphatidylethanolamine (dihexadecanoyl, n-C16:0) [periplasm] + Phosphate [cytosol]
   Genes: msbA

207. Phosphatidylethanolamine transport via ABC system (n-C16:1, periplasm) (PE161abcpp)
   ATP [cytosol] + H2O [cytosol] + Phosphatidylethanolamine (dihexadec-9enoyl, n-C16:1) [cytosol] => ADP [cytosol] + H+ [cytosol] + Phosphatidylethanolamine (dihexadec-9enoyl, n-C16:1) [periplasm] + Phosphate [cytosol]
   Genes: msbA

208. Phosphatidylglycerol transport via ABC system (n-C14:0, periplasm) (PG140abcpp)
   ATP [cytosol] + H2O [cytosol] + Phosphatidylglycerol (ditetradecanoyl, n-C14:0) [cytosol] => ADP [cytosol] + H+ [cytosol] + Phosphatidylglycerol (ditetradecanoyl, n-C14:0) [periplasm] + Phosphate [cytosol]
   Genes: msbA

209. Phosphatidylglycerol transport via ABC system (n-C14:1, periplasm) (PG141abcpp)
   ATP [cytosol] + H2O [cytosol] + Phosphatidylglycerol (ditetradec-7-enoyl, n-C14:1) [cytosol] => ADP [cytosol] + H+ [cytosol] + Phosphatidylglycerol (ditetradec-7-enoyl, n-C14:1) [periplasm] + Phosphate [cytosol]
   Genes: msbA

210. 1,2 diacylglycerol transport via flipping (periplasm to cytoplasm, n-C14:0) (12DGR140tipp)
   1,2-Diacyl-sn-glycerol (ditetradecanoyl, n-C14:0) [periplasm] => 1,2-Diacyl-sn-glycerol (ditetradecanoyl, n-C14:0) [cytosol]

211. Phosphatidylglycerol transport via ABC system (n-C18:0, periplasm) (PG180abcpp)
   ATP [cytosol] + H2O [cytosol] + Phosphatidylglycerol (dioctadecanoyl, n-C18:0) [cytosol] => ADP [cytosol] + H+ [cytosol] + Phosphatidylglycerol (dioctadecanoyl, n-C18:0) [periplasm] + Phosphate [cytosol]
   Genes: msbA

212. 1,2 diacylglycerol transport via flipping (periplasm to cytoplasm, n-C16:0) (12DGR160tipp)
   1,2-Diacyl-sn-glycerol (dihexadecanoyl, n-C16:0) [periplasm] => 1,2-Diacyl-sn-glycerol (dihexadecanoyl, n-C16:0) [cytosol]

213. Phosphatidylglycerol transport via ABC system (n-C18:1, periplasm) (PG181abcpp)
   ATP [cytosol] + H2O [cytosol] + Phosphatidylglycerol (dioctadec-11-enoyl, n-C18:1) [cytosol] => ADP [cytosol] + H+ [cytosol] + Phosphatidylglycerol (dioctadec-11-enoyl, n-C18:1) [periplasm] + Phosphate [cytosol]
   Genes: msbA

214. Phosphatidylglycerophosphate transport via ABC system (n-C14:1, periplasm) (PGP141abcpp)
   ATP [cytosol] + H2O [cytosol] + Phosphatidylglycerophosphate (ditetradec-7-enoyl, n-C14:1) [cytosol] => ADP [cytosol] + H+ [cytosol] + Phosphatidylglycerophosphate (ditetradec-7-enoyl, n-C14:1) [periplasm] + Phosphate [cytosol]
   Genes: msbA

215. Phosphatidylglycerophosphate transport via ABC system (n-C16:0, periplasm) (PGP160abcpp)
   ATP [cytosol] + H2O [cytosol] + Phosphatidylglycerophosphate (dihexadecanoyl, n-C16:0) [cytosol] => ADP [cytosol] + H+ [cytosol] + Phosphatidylglycerophosphate (dihexadecanoyl, n-C16:0) [periplasm] + Phosphate [cytosol]
   Genes: msbA

216. 1,2 diacylglycerol transport via flipping (periplasm to cytoplasm, n-C18:0) (12DGR180tipp)
   1,2-Diacyl-sn-glycerol (dioctadecanoyl, n-C18:0) [periplasm] => 1,2-Diacyl-sn-glycerol (dioctadecanoyl, n-C18:0) [cytosol]

217. Phosphatidylglycerophosphate transport via ABC system (n-C18:0, periplasm) (PGP180abcpp)
   ATP [cytosol] + H2O [cytosol] + Phosphatidylglycerophosphate (dioctadecanoyl, n-C18:0) [cytosol] => ADP [cytosol] + H+ [cytosol] + Phosphatidylglycerophosphate (dioctadecanoyl, n-C18:0) [periplasm] + Phosphate [cytosol]
   Genes: msbA

218. Phosphatidate transport via ABC system (n-C14:0, periplasm) (PA140abcpp)
   ATP [cytosol] + H2O [cytosol] + 1,2-ditetradecanoyl-sn-glycerol 3-phosphate [cytosol] => ADP [cytosol] + H+ [cytosol] + 1,2-ditetradecanoyl-sn-glycerol 3-phosphate [periplasm] + Phosphate [cytosol]
   Genes: msbA

219. 1,2 diacylglycerol transport via flipping (periplasm to cytoplasm, n-C12:0) (12DGR120tipp)
   1,2-Diacyl-sn-glycerol (didodecanoyl, n-C12:0) [periplasm] => 1,2-Diacyl-sn-glycerol (didodecanoyl, n-C12:0) [cytosol]

220. Phosphatidylglycerol transport via ABC system (n-C12:0, periplasm) (PG120abcpp)
   ATP [cytosol] + H2O [cytosol] + Phosphatidylglycerol (didodecanoyl, n-C12:0) [cytosol] => ADP [cytosol] + H+ [cytosol] + Phosphatidylglycerol (didodecanoyl, n-C12:0) [periplasm] + Phosphate [cytosol]
   Genes: msbA

221. Phosphatidylethanolamine transport via ABC system (n-C14:0, periplasm) (PE140abcpp)
   ATP [cytosol] + H2O [cytosol] + Phosphatidylethanolamine (ditetradecanoyl, n-C14:0) [cytosol] => ADP [cytosol] + H+ [cytosol] + Phosphatidylethanolamine (ditetradecanoyl, n-C14:0) [periplasm] + Phosphate [cytosol]
   Genes: msbA

222. 2-Acyl-sn-glycero-3-phosphoethanolamine (n-C14:0) transporter via facilitated diffusion (periplasm) (2AGPE140tipp)
   2-Acyl-sn-glycero-3-phosphoethanolamine (n-C14:0) [periplasm] => 2-Acyl-sn-glycero-3-phosphoethanolamine (n-C14:0) [cytosol]
   Genes: lplT

223. 2-Acyl-sn-glycero-3-phosphoethanolamine (n-C16:0) transporter via facilitated diffusion (periplasm) (2AGPE160tipp)
   2-Acyl-sn-glycero-3-phosphoethanolamine (n-C16:0) [periplasm] => 2-Acyl-sn-glycero-3-phosphoethanolamine (n-C16:0) [cytosol]
   Genes: lplT

224. 2-Acyl-sn-glycero-3-phosphoethanolamine (n-C18:0) transporter via facilitated diffusion (periplasm) (2AGPE180tipp)
   2-Acyl-sn-glycero-3-phosphoethanolamine (n-C18:0) [periplasm] => 2-Acyl-sn-glycero-3-phosphoethanolamine (n-C18:0) [cytosol]
   Genes: lplT

225. 2-Acyl-sn-glycero-3-phosphoethanolamine (n-C14:1) transporter via facilitated diffusion (periplasm) (2AGPE141tipp)
   2-Acyl-sn-glycero-3-phosphoethanolamine (n-C14:1) [periplasm] => 2-Acyl-sn-glycero-3-phosphoethanolamine (n-C14:1) [cytosol]
   Genes: lplT

226. 2-Acyl-sn-glycero-3-phosphoethanolamine (n-C16:1) transporter via facilitated diffusion (periplasm) (2AGPE161tipp)
   2-Acyl-sn-glycero-3-phosphoethanolamine (n-C16:1) [periplasm] => 2-Acyl-sn-glycero-3-phosphoethanolamine (n-C16:1) [cytosol]
   Genes: lplT

227. 2-Acyl-sn-glycero-3-phosphatidate (n-C16:1) transporter via facilitated diffusion (periplasm) (2AGPA161tipp)
   2-hexadec-9-enoyl-sn-glycerol 3-phosphate [periplasm] => 2-hexadec-9-enoyl-sn-glycerol 3-phosphate [cytosol]
   Genes: lplT

228. 2-Acyl-sn-glycero-3-phosphatidate (n-C18:1) transporter via facilitated diffusion (periplasm) (2AGPA181tipp)
   2-octadec-11-enoyl-sn-glycerol 3-phosphate [periplasm] => 2-octadec-11-enoyl-sn-glycerol 3-phosphate [cytosol]
   Genes: lplT

229. 2-Acyl-sn-glycero-3-phosphoglycerol (n-C12:0) transporter via facilitated diffusion (periplasm) (2AGPG120tipp)
   2-Acyl-sn-glycero-3-phosphoglycerol (n-C12:0) [periplasm] => 2-Acyl-sn-glycero-3-phosphoglycerol (n-C12:0) [cytosol]
   Genes: lplT

230. Phosphatidate transport via ABC system (n-C14:1, periplasm) (PA141abcpp)
   ATP [cytosol] + H2O [cytosol] + 1,2-ditetradec-7-enoyl-sn-glycerol 3-phosphate [cytosol] => ADP [cytosol] + H+ [cytosol] + 1,2-ditetradec-7-enoyl-sn-glycerol 3-phosphate [periplasm] + Phosphate [cytosol]
   Genes: msbA

231. Phosphatidate transport via ABC system (n-C16:1, periplasm) (PA161abcpp)
   ATP [cytosol] + H2O [cytosol] + 1,2-dihexadec-9-enoyl-sn-glycerol 3-phosphate [cytosol] => ADP [cytosol] + H+ [cytosol] + 1,2-dihexadec-9-enoyl-sn-glycerol 3-phosphate [periplasm] + Phosphate [cytosol]
   Genes: msbA

232. Phosphatidate transport via ABC system (n-C18:0, periplasm) (PA180abcpp)
   ATP [cytosol] + H2O [cytosol] + 1,2-dioctadecanoyl-sn-glycerol 3-phosphate [cytosol] => ADP [cytosol] + H+ [cytosol] + 1,2-dioctadecanoyl-sn-glycerol 3-phosphate [periplasm] + Phosphate [cytosol]
   Genes: msbA

233. Phosphatidylethanolamine transport via ABC system (n-C12:0, periplasm) (PE120abcpp)
   ATP [cytosol] + H2O [cytosol] + Phosphatidylethanolamine (didodecanoyl, n-C12:0) [cytosol] => ADP [cytosol] + H+ [cytosol] + Phosphatidylethanolamine (didodecanoyl, n-C12:0) [periplasm] + Phosphate [cytosol]
   Genes: msbA

234. Phosphatidylethanolamine transport via ABC system (n-C18:0, periplasm) (PE180abcpp)
   ATP [cytosol] + H2O [cytosol] + Phosphatidylethanolamine (dioctadecanoyl, n-C18:0) [cytosol] => ADP [cytosol] + H+ [cytosol] + Phosphatidylethanolamine (dioctadecanoyl, n-C18:0) [periplasm] + Phosphate [cytosol]
   Genes: msbA

235. Thiol:disulfide reductase (DsbC) (TDSR1)
   Protein disulfide isomerase II (oxidized) [periplasm] + Fused thiol:disulfide interchange protein (reduced) [cytosol] => Protein disulfide isomerase II (reduced) [periplasm] + Fused thiol:disulfide interchange protein (oxidized) [cytosol]
   Genes: dsbC and dsbD

236. L-Cysteinylglycine (Cys-Gly) transport via ABC system (periplasm) (CGLYabcpp)
   ATP [cytosol] + Cys Gly [periplasm] + H2O [cytosol] => ADP [cytosol] + Cys Gly [cytosol] + H+ [cytosol] + Phosphate [cytosol]
   Genes: dppA and dppC and dppB and dppF and dppD

237. 2-Acyl-sn-glycero-3-phosphoethanolamine (n-C18:1) transporter via facilitated diffusion (periplasm) (2AGPE181tipp)
   2-Acyl-sn-glycero-3-phosphoethanolamine (n-C18:1) [periplasm] => 2-Acyl-sn-glycero-3-phosphoethanolamine (n-C18:1) [cytosol]
   Genes: lplT

238. 2-Acyl-sn-glycero-3-phosphatidate (n-C14:0) transporter via facilitated diffusion (periplasm) (2AGPA140tipp)
   2-tetradecanoyl-sn-glycerol 3-phosphate [periplasm] => 2-tetradecanoyl-sn-glycerol 3-phosphate [cytosol]
   Genes: lplT

239. 2-Acyl-sn-glycero-3-phosphatidate (n-C16:0) transporter via facilitated diffusion (periplasm) (2AGPA160tipp)
   2-hexadecanoyl-sn-glycerol 3-phosphate [periplasm] => 2-hexadecanoyl-sn-glycerol 3-phosphate [cytosol]
   Genes: lplT

240. 2-Acyl-sn-glycero-3-phosphatidate (n-C18:0) transporter via facilitated diffusion (periplasm) (2AGPA180tipp)
   2-octadecanoyl-sn-glycerol 3-phosphate [periplasm] => 2-octadecanoyl-sn-glycerol 3-phosphate [cytosol]
   Genes: lplT

241. 2-Acyl-sn-glycero-3-phosphatidate (n-C14:1) transporter via facilitated diffusion (periplasm) (2AGPA141tipp)
   2-tetradec-7-enoyl-sn-glycerol 3-phosphate [periplasm] => 2-tetradec-7-enoyl-sn-glycerol 3-phosphate [cytosol]
   Genes: lplT

242. Phosphatidylethanolamine transport via ABC system (n-C18:1, periplasm) (PE181abcpp)
   ATP [cytosol] + H2O [cytosol] + Phosphatidylethanolamine (dioctadec-11-enoyl, n-C18:1) [cytosol] => ADP [cytosol] + H+ [cytosol] + Phosphatidylethanolamine (dioctadec-11-enoyl, n-C18:1) [periplasm] + Phosphate [cytosol]
   Genes: msbA

243. 1,2 diacylglycerol transport via flipping (periplasm to cytoplasm, n-C16:1) (12DGR161tipp)
   1,2-Diacyl-sn-glycerol (dihexadec-9-enoyl, n-C16:1) [periplasm] => 1,2-Diacyl-sn-glycerol (dihexadec-9-enoyl, n-C16:1) [cytosol]

244. 1,2 diacylglycerol transport via flipping (periplasm to cytoplasm, n-C18:1) (12DGR181tipp)
   1,2-Diacyl-sn-glycerol (dioctadec-11-enoyl, n-C18:1) [periplasm] => 1,2-Diacyl-sn-glycerol (dioctadec-11-enoyl, n-C18:1) [cytosol]

245. Thiol:disulfide reductase (DsbG) (TDSR2)
   Fused thiol:disulfide interchange protein (reduced) [cytosol] + Periplasmic disulfide isomerase/thiol-disulphide oxidase (oxidized) [periplasm] => Fused thiol:disulfide interchange protein (oxidized) [cytosol] + Periplasmic disulfide isomerase/thiol-disulphide oxidase (reduced) [periplasm]
   Genes: dsbG and dsbD

246. 2,3-diaminopropionate transport in via proton symport (23DAPPAt2pp)
   2,3-diaminopropionate [periplasm] + H+ [periplasm] => 2,3-diaminopropionate [cytosol] + H+ [cytosol]

247. 5-Dehydro-D-gluconate transport via proton symport, reversible (periplasm) (5DGLCNt2rpp)
   5-Dehydro-D-gluconate [periplasm] + H+ [periplasm] <=> 5-Dehydro-D-gluconate [cytosol] + H+ [cytosol]
   Genes: idnT

248. D-galactonate transport via proton symport (periplasm) (GALCTNt2pp)
   D-Galactonate [periplasm] + H+ [periplasm] => D-Galactonate [cytosol] + H+ [cytosol]
   Genes: dgoT

249. D-serine transport in via proton symport (periplasm) (DSERt2pp)
   H+ [periplasm] + D-Serine [periplasm] => H+ [cytosol] + D-Serine [cytosol]
   Genes: cycA

250. Na+/Propionate symporter (periplasm) (PPAt4pp)
   Sodium [periplasm] + Propionate (n-C3:0) [periplasm] => Sodium [cytosol] + Propionate (n-C3:0) [cytosol]
   Genes: putP

251. Orotate transport via proton symport (2 H) (periplasm) (OROTt2_2pp)
   2 H+ [periplasm] + Orotate [periplasm] => 2 H+ [cytosol] + Orotate [cytosol]
   Genes: dctA

252. D-Malate transport via proton symport (2 H) (periplasm) (MALDt2_2pp)
   2 H+ [periplasm] + D-Malate [periplasm] => 2 H+ [cytosol] + D-Malate [cytosol]
   Genes: dctA

253. Fructoselysine transport via proton symport (periplasm) (FRULYSt2pp)
   Fructoselysine [periplasm] + H+ [periplasm] => Fructoselysine [cytosol] + H+ [cytosol]
   Genes: frlA

254. Psicoselysine transport via proton symport (periplasm) (PSCLYSt2pp)
   H+ [periplasm] + Psicoselysine [periplasm] => H+ [cytosol] + Psicoselysine [cytosol]
   Genes: frlA

255. Beta-alanine transport in via proton symport (periplasm) (BALAt2pp)
   Beta-Alanine [periplasm] + H+ [periplasm] => Beta-Alanine [cytosol] + H+ [cytosol]
   Genes: cycA

256. D-alanine transport in via proton symport (periplasm) (DALAt2pp)
   D-Alanine [periplasm] + H+ [periplasm] => D-Alanine [cytosol] + H+ [cytosol]
   Genes: cycA

257. L-galactonate transport via proton symport (periplasm) (GALCTNLt2pp)
   L-Galactonate [periplasm] + H+ [periplasm] => L-Galactonate [cytosol] + H+ [cytosol]
   Genes: lgoT

258. Thymine transport out via proton antiport (periplasm) (THYMt3pp)
   H+ [periplasm] + Thymine [cytosol] => H+ [cytosol] + Thymine [periplasm]

259. Ethanolamine transport in via proton symport (ETHAt2pp)
   Ethanolamine [periplasm] + H+ [periplasm] => Ethanolamine [cytosol] + H+ [cytosol]

260. L-alanyl-L-glutamate transport in via proton symport (periplasm) (LALALGLUtpp)
   L-alanine-L-glutamate [periplasm] + H+ [periplasm] => L-alanine-L-glutamate [cytosol] + H+ [cytosol]
   Genes: dtpA or dtpB or dtpC or dtpD

261. Methanol reversible transport via diffusion (periplasm) (MEOHtrpp)
   Methanol [periplasm] <=> Methanol [cytosol]
   Genes: none (spontaneous)

262. Ethanol reversible transport via diffusion (periplasm) (ETOHtrpp)
   Ethanol [periplasm] <=> Ethanol [cytosol]
   Genes: none (spontaneous)

263. 5-Methylthio-D-ribose transport via proton symport (periplasm) (5MTRtpp)
   5-Methylthio-D-ribose [cytosol] + H+ [cytosol] => 5-Methylthio-D-ribose [periplasm] + H+ [periplasm]

264. L-alanyl-D-glutamate transport in via proton symport (periplasm) (LALADGLUtpp)
   L-alanine-D-glutamate [periplasm] + H+ [periplasm] => L-alanine-D-glutamate [cytosol] + H+ [cytosol]
   Genes: dtpD or dtpA or dtpB or dtpC

265. 3-hydroxypropionate transport via proton symport (periplasm) (3HPPtpp)
   3-Hydroxypropanoate [cytosol] + H+ [cytosol] => 3-Hydroxypropanoate [periplasm] + H+ [periplasm]

266. Biotin transport via proton symport (periplasm) (BTNt2ipp)
   Biotin [periplasm] + H+ [periplasm] => Biotin [cytosol] + H+ [cytosol]

267. D-xylonate reversible tranposrt (periplasm) (DXYLONtpp)
   D-Xylonate [periplasm] <=> D-Xylonate [cytosol]

268. 2-Deoxy-D-glucose transport via PEP:Pyr PTS (periplasm) (2DGLCptspp)
   2 Deoxy D glucose [periplasm] + Phosphoenolpyruvate [cytosol] => 2 Deoxy D glucose 6 phosphate [cytosol] + Pyruvate [cytosol]
   Genes: ptsH and manX and manZ and ptsI and manY

269. Arbutin transport via PEP:Pyr PTS (periplasm) (ARBTptspp)
   Arbutin [periplasm] + Phosphoenolpyruvate [cytosol] => Arbutin 6-phosphate [cytosol] + Pyruvate [cytosol]
   Genes: (bglF and ptsI and ptsH) or (ascF and ptsI and ptsH)

270. Dimethyl sulfoxide transport via diffusion (periplasm) (DMSOtpp)
   Dimethyl sulfoxide [periplasm] <=> Dimethyl sulfoxide [cytosol]
   Genes: none (spontaneous)

271. Pyridoxal import (PYDXtpp)
   Pyridoxal [periplasm] => Pyridoxal [cytosol]

272. Na+/ 2,3-Dioxo-L-gulonate symport (periplasm) (23DOGULNt4pp)
   2,3-Dioxo-L-gulonate [periplasm] + Sodium [periplasm] => 2,3-Dioxo-L-gulonate [cytosol] + Sodium [cytosol]
   Genes: yiaM and yiaO and yiaN

273. Pyridoxine import (PYDXNtpp)
   Pyridoxine [periplasm] => Pyridoxine [cytosol]

274. Pyridoxamine import (PYDAMtpp)
   Pyridoxamine [periplasm] => Pyridoxamine [cytosol]

275. D-tartrate transport via proton symport (3 H) (periplasm) (TARTt2_3pp)
   3 H+ [periplasm] + D-tartrate [periplasm] => 3 H+ [cytosol] + D-tartrate [cytosol]
   Genes: dcuB

276. Chitobiose transport via PEP:Pyr PTS (periplasm) (CHTBSptspp)
   N,N'-diacetylchitobiose [periplasm] + Phosphoenolpyruvate [cytosol] => Diacetylchitobiose-6-phosphate [cytosol] + Pyruvate [cytosol]
   Genes: chbB and chbC and chbA and ptsH and ptsI

277. F- efflux transport (Ftpp)
   Fluoride [cytosol] => Fluoride [periplasm]
   Genes: crcB

278. 2,3-dihydroxypropane 1-sulfonate transporter (DHPStr)
   2,3-Dihydroxypropane-1-sulfonate [cytosol] => 2,3-Dihydroxypropane-1-sulfonate [periplasm]
   Genes: yihP

279. Sulfoquinovose transporter (SQtr)
   Sulphoquinovose [periplasm] => Sulphoquinovose [cytosol]
   Genes: yihO

280. Quinate transport (periplasm) (QUIN2tpp)
   Quinate [periplasm] <=> Quinate [cytosol]

281. Sn-Glycerol 2-phosphate transport via ABC system (periplasm) (GLYC2Pabcpp)
   ATP [cytosol] + Glycerol 2-phosphate [periplasm] + H2O [cytosol] => ADP [cytosol] + Glycerol 2-phosphate [cytosol] + H+ [cytosol] + Phosphate [cytosol]
   Genes: ugpC and ugpB and ugpE and ugpA

282. Cholate transport via proton antiport (CHOLATEtpp)
   Cholate c [cytosol] + H+ [periplasm] => Cholate c [periplasm] + H+ [cytosol]
   Genes: mdtM

283. P-aminobenzoyl glutamate:H+ symporter (4ABZGLUtr)
   4-aminobenzoyl-glutamate [periplasm] + H+ [periplasm] <=> 4-aminobenzoyl-glutamate [cytosol] + H+ [cytosol]
   Genes: abgT

284. Cystine efflux transport (CYSItpp)
   L Cystine [cytosol] => L Cystine [periplasm]
   Genes: yijE

285. FAD transporter, periplasm (FADt)
   FAD [cytosol] => FAD [periplasm]
   Genes: yeeO

286. Transport of poly-?-1,6-N-acetyl-D-glucosamine (poly-?-1,6-N-acetyl-D-glucosamine synthase) (PUACGAMtr)
   Poly-?-1,6-N-acetyl-D-glucosamine [cytosol] => Poly-?-1,6-N-acetyl-D-glucosamine [periplasm]
   Genes: pgaD and pgaC

287. 4-hydroxybenzoate transport out via antiporter (4HBZt3pp)
   4-Hydroxybenzoate [cytosol] + H+ [periplasm] => 4-Hydroxybenzoate [periplasm] + H+ [cytosol]
   Genes: aaeB and aaeA

288. Pseudouridine transport via permease (PSURItpp)
   Pseudouridine [periplasm] => Pseudouridine [cytosol]
   Genes: psuT

289. Methane Transport(periplasm) (CH4t2pp)
   Methane [cytosol] => Methane [periplasm]

290. 1-O-methyl-Beta-D-glucuronate transport via proton symport (periplasm) (METGLCURt2pp)
   H+ [periplasm] + 1-O-methyl-Beta-D-glucuronate [periplasm] => H+ [cytosol] + 1-O-methyl-Beta-D-glucuronate [cytosol]
   Genes: uidB

291. FMN transporter, periplasm (FMNt)
   FMN [cytosol] => FMN [periplasm]
   Genes: yeeO

292. Copper transport out via permease (no H+) (CUt2pp)
   Cu+ [cytosol] => Cu+ [periplasm]
   Genes: mscL or mscK or ynaI or ybdG or mscM or mscS or ybiO

293. Uric acid transporter (URATEtpp)
   H+ [periplasm] + Urate [periplasm] => H+ [cytosol] + Urate [cytosol]
   Genes: uacT

294. Methylpshophonic acid abc transporter (MEPNabcpp)
   ATP [cytosol] + H2O [cytosol] + Methylphosphonic acid [periplasm] => ADP [cytosol] + H+ [cytosol] + Methylphosphonic acid [cytosol] + Phosphate [cytosol]
   Genes: phnE1 and phnD and phnC

295. L-threonine transport via ABC system (periplasm) (THRabcpp)
   ATP [cytosol] + H2O [cytosol] + L-Threonine [periplasm] => ADP [cytosol] + H+ [cytosol] + Phosphate [cytosol] + L-Threonine [cytosol]
   Genes: livM and livG and livJ and livH and livF

296. L-threonine efflux transport via proton antiport (periplasm) (THRt2pp)
   H+ [periplasm] + L-Threonine [cytosol] => H+ [cytosol] + L-Threonine [periplasm]
   Genes: rhtA or rhtC

297. L-threonine  via sodium symport (periplasm) (THRt4pp)
   Sodium [periplasm] + L-Threonine [periplasm] => Sodium [cytosol] + L-Threonine [cytosol]
   Genes: sstT

298. L-threonine reversible transport via proton symport (periplasm) (THRt2rpp)
   H+ [periplasm] + L-Threonine [periplasm] => H+ [cytosol] + L-Threonine [cytosol]
   Genes: tdcC

299. L-tryptophan reversible transport via proton symport (periplasm) (TRPt2rpp)
   H+ [periplasm] + L-Tryptophan [periplasm] <=> H+ [cytosol] + L-Tryptophan [cytosol]
   Genes: mtr or tnaB or aroP

300. L-tryptophan transport out (periplasm) (TRPtipp)
   L-Tryptophan [cytosol] => L-Tryptophan [periplasm]
   Genes: yddG

301. L-tyrosine reversible transport via proton symport (periplasm) (TYRt2rpp)
   H+ [periplasm] + L-Tyrosine [periplasm] <=> H+ [cytosol] + L-Tyrosine [cytosol]
   Genes: tyrP or aroP

302. L-tyrosine transport out (periplasm) (TYRtipp)
   L-Tyrosine [cytosol] => L-Tyrosine [periplasm]
   Genes: yddG

303. L-valine transport via ABC system (periplasm) (VALabcpp)
   ATP [cytosol] + H2O [cytosol] + L-Valine [periplasm] => ADP [cytosol] + H+ [cytosol] + Phosphate [cytosol] + L-Valine [cytosol]
   Genes: livH and livM and livJ and livG and livF

304. L-valine transport out via proton antiport (periplasm) (VALt3pp)
   H+ [periplasm] + L-Valine [cytosol] => H+ [cytosol] + L-Valine [periplasm]
   Genes: (ygaH and ygaZ) or yjeH

305. L-valine reversible transport via proton symport (periplasm) (VALt2rpp)
   H+ [periplasm] + L-Valine [periplasm] => H+ [cytosol] + L-Valine [cytosol]
   Genes: brnQ

306. L-arabinose transport via proton symport (periplasm) (ARBt2rpp)
   L-Arabinose [periplasm] + H+ [periplasm] <=> L-Arabinose [cytosol] + H+ [cytosol]
   Genes: araE

307. L-arabinose transport via proton antiport (periplasm) (ARBt3ipp)
   L-Arabinose [cytosol] + H+ [periplasm] => L-Arabinose [periplasm] + H+ [cytosol]
   Genes: ydeA

308. L-arabinose transport via ABC system (periplasm) (ARBabcpp), EC 3.6.3.17
   L-Arabinose [periplasm] + ATP [cytosol] + H2O [cytosol] => ADP [cytosol] + L-Arabinose [cytosol] + H+ [cytosol] + Phosphate [cytosol]
   Genes: araH and araF and araG

309. L-alanine transport via ABC system (periplasm) (ALAabcpp)
   L-Alanine [periplasm] + ATP [cytosol] + H2O [cytosol] => ADP [cytosol] + L-Alanine [cytosol] + H+ [cytosol] + Phosphate [cytosol]
   Genes: livF and livM and livG and livJ and livH

310. L-alanine export via facilited diffusion (ALAtpp)
   L-Alanine [cytosol] => L-Alanine [periplasm]
   Genes: alaE

311. L-alanine transport in via sodium symport (periplasm) (ALAt4pp)
   L-Alanine [periplasm] + Sodium [periplasm] => L-Alanine [cytosol] + Sodium [cytosol]
   Genes: yaaJ

312. L-alanine transport in via proton symport (periplasm) (ALAt2pp)
   L-Alanine [periplasm] + H+ [periplasm] => L-Alanine [cytosol] + H+ [cytosol]
   Genes: cycA or dtpC

313. Choline transport via ABC system (periplasm) (CHLabcpp)
   ATP [cytosol] + Choline [periplasm] + H2O [cytosol] => ADP [cytosol] + Choline [cytosol] + H+ [cytosol] + Phosphate [cytosol]
   Genes: yehX and yehW and osmF and yehY

314. Choline transport via proton antiport (periplasm) (CHLt3pp)
   Choline [cytosol] + H+ [periplasm] => Choline [periplasm] + H+ [cytosol]
   Genes: emrE

315. Choline transport via proton symport (periplasm) (CHLt2pp)
   Choline [periplasm] + H+ [periplasm] => Choline [cytosol] + H+ [cytosol]
   Genes: betT or yeaV

316. L-cysteine uptake via ABC system (periplasm) (CYSabcpp), EC 3.6.3.21
   ATP [cytosol] + L-Cysteine [periplasm] + H2O [cytosol] => ADP [cytosol] + L-Cysteine [cytosol] + H+ [cytosol] + Phosphate [cytosol]
   Genes: tcyL and tcyJ and tcyN

317. L-cysteine export via ABC system (cytoplasm to periplasm) (CYSabc2pp), EC 3.6.3.21
   ATP [cytosol] + L-Cysteine [cytosol] + H2O [cytosol] => ADP [cytosol] + L-Cysteine [periplasm] + H+ [cytosol] + Phosphate [cytosol]
   Genes: cydD and cydC

318. L-cysteine export via facilitated transport (CYStpp)
   L-Cysteine [cytosol] => L-Cysteine [periplasm]
   Genes: eamB or eamA

319. Lysine/Cadaverine antiporter (periplasm) (CADVtpp)
   1,5-Diaminopentane [cytosol] + H+ [periplasm] + L-Lysine [periplasm] => 1,5-Diaminopentane [periplasm] + H+ [cytosol] + L-Lysine [cytosol]
   Genes: cadB

320. L-lysine transport out via proton antiport (cytoplasm to periplasm) (LYSt3pp)
   H+ [periplasm] + L-Lysine [cytosol] => H+ [cytosol] + L-Lysine [periplasm]
   Genes: argO or lysO

321. L-lysine transport via ABC system (periplasm) (LYSabcpp), EC 3.6.3.21
   ATP [cytosol] + H2O [cytosol] + L-Lysine [periplasm] => ADP [cytosol] + H+ [cytosol] + L-Lysine [cytosol] + Phosphate [cytosol]
   Genes: hisQ and hisP and argT and hisM

322. L-lysine transport in via proton symport (periplasm) (LYSt2pp)
   H+ [periplasm] + L-Lysine [periplasm] => H+ [cytosol] + L-Lysine [cytosol]
   Genes: lysP

323. Formate transport via diffusion (cytoplasm to periplasm) (FORtppi)
   Formate [cytosol] => Formate [periplasm]
   Genes: focA or focB

324. Formate transport via proton symport (uptake only, periplasm) (FORt2pp)
   Formate [periplasm] + H+ [periplasm] => Formate [cytosol] + H+ [cytosol]
   Genes: focA or focB

325. L-carnitine/D-carnitine antiporter (periplasm) (CRNt8pp)
   D-Carnitine [cytosol] + L-Carnitine [periplasm] => D-Carnitine [periplasm] + L-Carnitine [cytosol]
   Genes: caiT

326. D-carnitine outward transport (H+ antiport) (CRNDt2rpp)
   D-Carnitine [periplasm] + H+ [periplasm] <=> D-Carnitine [cytosol] + H+ [cytosol]
   Genes: proP

327. D-carnitine transport via ABC system (periplasm) (CRNDabcpp)
   ATP [cytosol] + D-Carnitine [periplasm] + H2O [cytosol] => ADP [cytosol] + D-Carnitine [cytosol] + H+ [cytosol] + Phosphate [cytosol]
   Genes: proX and proV and proW

328. L-leucine transport via ABC system (periplasm) (LEUabcpp)
   ATP [cytosol] + H2O [cytosol] + L-Leucine [periplasm] => ADP [cytosol] + H+ [cytosol] + L-Leucine [cytosol] + Phosphate [cytosol]
   Genes: (livG and livJ and livH and livF and livM) or (livK and livM and livG and livH and livF)

329. L-leucine transport out via proton antiport (periplasm) (LEUt3pp)
   H+ [periplasm] + L-Leucine [cytosol] => H+ [cytosol] + L-Leucine [periplasm]
   Genes: leuE or yjeH

330. L-leucine reversible transport via proton symport (periplasm) (LEUt2rpp)
   H+ [periplasm] + L-Leucine [periplasm] => H+ [cytosol] + L-Leucine [cytosol]
   Genes: brnQ

331. Melibiose transport in via symport (periplasm) (MELIBt2pp)
   H+ [periplasm] + Melibiose [periplasm] => H+ [cytosol] + Melibiose [cytosol]
   Genes: melB or lacY

332. Melibiose transport in via antiport (periplasm) (MELIBt3ipp)
   H+ [periplasm] + Melibiose [cytosol] => H+ [cytosol] + Melibiose [periplasm]
   Genes: ydeA

333. L-methionine transport via ABC system (periplasm) (METabcpp)
   ATP [cytosol] + H2O [cytosol] + L-Methionine [periplasm] => ADP [cytosol] + H+ [cytosol] + L-Methionine [cytosol] + Phosphate [cytosol]
   Genes: metI and metQ and metN

334. L-methionine tranport out via proton antiport (periplasm) (METt3pp)
   H+ [periplasm] + L-Methionine [cytosol] => H+ [cytosol] + L-Methionine [periplasm]
   Genes: leuE or yjeH

335. L-serine via sodium symport (periplasm) (SERt4pp)
   Sodium [periplasm] + L-Serine [periplasm] => Sodium [cytosol] + L-Serine [cytosol]
   Genes: sstT

336. L-serine export via facilitated transport (SERtpp)
   L-Serine [cytosol] => L-Serine [periplasm]
   Genes: eamA

337. L-serine reversible transport via proton symport (periplasm) (SERt2rpp)
   H+ [periplasm] + L-Serine [periplasm] => H+ [cytosol] + L-Serine [cytosol]
   Genes: sdaC or tdcC

338. L-isoleucine transport via ABC system (periplasm) (ILEabcpp)
   ATP [cytosol] + H2O [cytosol] + L-Isoleucine [periplasm] => ADP [cytosol] + H+ [cytosol] + L-Isoleucine [cytosol] + Phosphate [cytosol]
   Genes: livM and livG and livJ and livH and livF

339. L-isoleucine transport out via proton antiport (periplasm) (ILEt3pp)
   H+ [periplasm] + L-Isoleucine [cytosol] => H+ [cytosol] + L-Isoleucine [periplasm]
   Genes: yjeH

340. L-isoleucine reversible transport via proton symport (periplasm) (ILEt2rpp)
   H+ [periplasm] + L-Isoleucine [periplasm] => H+ [cytosol] + L-Isoleucine [cytosol]
   Genes: brnQ

341. Indole transport via proton symport, irreversible (periplasm) (INDOLEt2pp)
   H+ [cytosol] + Indole [cytosol] => H+ [periplasm] + Indole [periplasm]
   Genes: acrF and acrE and tolC

342. Indole transport via proton symport, reversible (periplasm) (INDOLEt2rpp)
   H+ [periplasm] + Indole [periplasm] => H+ [cytosol] + Indole [cytosol]
   Genes: mtr

343. Inosine transport in via proton symport (periplasm) (INSt2pp)
   H+ [periplasm] + Inosine [periplasm] => H+ [cytosol] + Inosine [cytosol]
   Genes: nupG or xapB or nupC

344. Inosine transport out via proton antiport (perisplasm) (INSt3pp)
   H+ [periplasm] + Inosine [cytosol] => H+ [cytosol] + Inosine [periplasm]
   Genes: nepI

345. Glycine betaine transport via ABC system (periplasm) (GLYBabcpp)
   ATP [cytosol] + Glycine betaine [periplasm] + H2O [cytosol] => ADP [cytosol] + Glycine betaine [cytosol] + H+ [cytosol] + Phosphate [cytosol]
   Genes: (osmF and yehX and yehY and yehW) or (proV and proX and proW)

346. Glycine betaine transport via proton antiport (periplasm) (GLYBt3pp)
   Glycine betaine [cytosol] + H+ [periplasm] => Glycine betaine [periplasm] + H+ [cytosol]
   Genes: emrE

347. Glycine betaine transport via proton symport (periplasm) (GLYBt2pp)
   Glycine betaine [periplasm] + H+ [periplasm] => Glycine betaine [cytosol] + H+ [cytosol]
   Genes: yeaV or proP

348. Lactose transport via proton aniport (periplasm) (LCTSt3ipp)
   H+ [periplasm] + Lactose [cytosol] => H+ [cytosol] + Lactose [periplasm]
   Genes: ydeA or setB or setA

349. Lactose transport via proton symport (periplasm) (LCTStpp)
   H+ [periplasm] + Lactose [periplasm] => H+ [cytosol] + Lactose [cytosol]
   Genes: lacY

350. Spermidine transport via ABC system (periplasm) (SPMDabcpp), EC 3.6.3.31
   ATP [cytosol] + H2O [cytosol] + Spermidine [periplasm] => ADP [cytosol] + H+ [cytosol] + Phosphate [cytosol] + Spermidine [cytosol]
   Genes: (potD and potB and potC and potA) or (ydcV and ydcU and ydcT and ydcS)

351. Spermidine transport out via proton antiport (periplasm) (SPMDt3pp)
   H+ [periplasm] + Spermidine [cytosol] => H+ [cytosol] + Spermidine [periplasm]
   Genes: mdtJ and mdtI

352. Manganese (Mn+2) transport in via proton symport (periplasm) (MNt2pp)
   H+ [periplasm] + Manganese [periplasm] => H+ [cytosol] + Manganese [cytosol]
   Genes: mntH

353. Manganese transport in via permease (no H+) (MN2tipp)
   Manganese [cytosol] => Manganese [periplasm]
   Genes: mntP

354. Uracil transport in via proton symport (periplasm) (URAt2pp)
   H+ [periplasm] + Uracil [periplasm] => H+ [cytosol] + Uracil [cytosol]
   Genes: uraA or rutG

355. Uracil export via facillitated diffusion (periplasm) (URAtpp)
   Uracil [cytosol] => Uracil [periplasm]

356. Reduced glutathione via ABC system (periplasm) (GTHRDabcpp)
   ATP [cytosol] + Reduced glutathione [periplasm] + H2O [cytosol] => ADP [cytosol] + Reduced glutathione [cytosol] + H+ [cytosol] + Phosphate [cytosol]
   Genes: gsiC and gsiB and gsiA and gsiD

357. Glutathione export via ABC system (cytoplasm to periplasm) (GTHRDabc2pp)
   ATP [cytosol] + Reduced glutathione [cytosol] + H2O [cytosol] => ADP [cytosol] + Reduced glutathione [periplasm] + H+ [cytosol] + Phosphate [cytosol]
   Genes: cydC and cydD

358. Guanosine transport in via proton symport (periplasm) (GSNt2pp)
   Guanosine [periplasm] + H+ [periplasm] => Guanosine [cytosol] + H+ [cytosol]
   Genes: nupG

359. Guanosine transport out via proton antiport (periplasm) (GSNt3pp)
   Guanosine [cytosol] + H+ [periplasm] => Guanosine [periplasm] + H+ [cytosol]
   Genes: nepI

360. L-phenylalanine reversible transport via proton symport (periplasm) (PHEt2rpp)
   H+ [periplasm] + L-Phenylalanine [periplasm] <=> H+ [cytosol] + L-Phenylalanine [cytosol]
   Genes: pheP or aroP

361. L-phenylalanine transport out (periplasm) (PHEtipp)
   L-Phenylalanine [cytosol] => L-Phenylalanine [periplasm]
   Genes: yddG

362. Glycine transport in via sodium symport (periplasm) (GLYt4pp)
   Glycine [periplasm] + Sodium [periplasm] => Glycine [cytosol] + Sodium [cytosol]
   Genes: yaaJ

363. Glycine transport via facillitated diffusion (GLYtpp)
   Glycine [cytosol] <=> Glycine [periplasm]
   Genes: glpF

364. Glycine transport in via proton symport (periplasm) (GLYt2pp)
   Glycine [periplasm] + H+ [periplasm] => Glycine [cytosol] + H+ [cytosol]
   Genes: yeaV or cycA

365. Quorum signal AI-2 exporter (AI2tpp)
   (2R,4S)-2-methyl-2,3,3,4-tetrahydroxytetrahydrofuran [cytosol] => (2R,4S)-2-methyl-2,3,3,4-tetrahydroxytetrahydrofuran [periplasm]
   Genes: tqsA

366. Autoinducer-2 ABC transporter (AI2abcpp)
   ATP [cytosol] + H2O [cytosol] + (2R,4S)-2-methyl-2,3,3,4-tetrahydroxytetrahydrofuran [periplasm] => ADP [cytosol] + H+ [cytosol] + (2R,4S)-2-methyl-2,3,3,4-tetrahydroxytetrahydrofuran [cytosol] + Phosphate [cytosol]
   Genes: lsrB and lsrA and lsrD and lsrC